De Novo Triacylglycerol Biosynthesis TG(20:0/i-17:0/i-13:0) (SMP0140771, PW142439)

Organism: Mus musculus
Category: Metabolite Pathway / Metabolic
Propagated by homology from PW035135

Reactions among these elements:
1. Dihydroxyacetone phosphate + NADH => Glycerol 3-phosphate + NAD; enzyme: Glycerol-3-phosphate dehydrogenase [NAD(+)], cytoplasmic (Gpd1)
2. Eicosanoyl-CoA + Glycerol 3-phosphate => Coenzyme A + LysoPA(20:0/0:0); enzyme: Glycerol-3-phosphate acyltransferase (Gpam)
3. LysoPA(20:0/0:0) + Isoheptadecanoyl-CoA => Coenzyme A + PA(20:0/i-17:0); enzyme: 1-Acyl-sn-glycerol-3-phosphate acyltransferase (Agpat2)
4. PA(20:0/i-17:0) + Water => DG(20:0/i-17:0/0:0) + Phosphate; enzyme: Phosphatidate phosphatase (Lpin1)
5. DG(20:0/i-17:0/0:0) + Isotridecanoyl-CoA => TG(20:0/i-17:0/i-13:0) + Coenzyme A; enzyme: Diacylglycerol O-acyltransferase

Proteins:
Glycerol-3-phosphate dehydrogenase [NAD(+)], cytoplasmic (Gpd1, P13707); Glycerol-3-phosphate dehydrogenase [NAD(+)], cytoplasmic (Gpd1, Q5DTS5); Glycerol-3-phosphate acyltransferase; 1-acyl-sn-glycerol-3-phosphate acyltransferase

Genes in the diagram:
Gpam, Agpat1, Lpin1, Dgat1

Metabolites:
Coenzyme A; DG(20:0/i-17:0/0:0); Dihydroxyacetone phosphate; Eicosanoyl-CoA; Glycerol 3-phosphate; Hydrogen Ion; Isoheptadecanoyl-CoA; Isotridecanoyl-CoA; LysoPA(20:0/0:0); NAD; NADH; PA(20:0/i-17:0); Phosphate; TG(20:0/i-17:0/i-13:0); Water

Description:
A triglyceride (TG, triacylglycerol, TAG, or triacylglyceride) is an ester derived from glycerol and three fatty acids. Triglycerides are the main constituents of body fat in humans and other animals, as well as vegetable fat. They are also present in the blood to enable the bidirectional transference of adipose fat and blood glucose from the liver, and are a major component of human skin oils. (Wikipedia) De novo biosynthesis of triglycerides is also known as the phosphatidic acid pathway, and it is mainly associated with the liver and adipose tissue. All membrane-localized enzymes are coloured dark green in the image. First, dihydroxyacetone phosphate (or glycerone phosphate) from glycolysis is used by the cytosolic enzyme glycerol-3-phosphate dehydrogenase [NAD(+)] to synthesize sn-glycerol 3-phosphate. Second, the mitochondrial outer membrane enzyme glycerol-3-phosphate acyltransferase esterifies an acyl-group to the sn-1 position of sn-glycerol 3-phosphate to form 1-acyl-sn-glycerol 3-phosphate (lysophosphatidic acid or LPA). The next three steps are localized to the endoplasmic reticulum membrane. The enzyme 1-acyl-sn-glycerol-3-phosphate acyltransferase converts LPA into phosphatidic acid (1,2-diacyl-sn-glycerol 3-phosphate) by esterifying an acyl-group to the sn-2 position of the glycerol backbone. Next, magnesium-dependent phosphatidate phosphatase catalyzes the conversion of phosphatidic acid into diacylglycerol. Last, the enzyme diacylglycerol O-acyltransferase synthesizes triacylglycerol from diacylglycerol and a fatty acyl-CoA.

References:
PMID 3027100, PMID 3755721, PMID 3015943, PMID 1721057, PMID 16682971, PMID 16141072, PMID 9299423, PMID 14656967, PMID 15367102, PMID 11792863, PMID 11138012, PMID 9789033